A KEGG organism pathway
Organism: Marinobacter nauticus VT8 (Prokaryotes > Bacteria > other Gammaproteobacteria > Marinobacter)
Derived from the reference map by orthology, which does not show that the pathway is active here.

[Reactions]
  1,2-Dichloroethane => 2-Chloroethanol. 1,2-Dichloroethane + H2O <=> 2-Chloroethanol + Hydrochloric acid (R05284, EC 3.8.1.5). Catalysed by haloalkane dehalogenase: Maqu_2428.
  Chloroacetaldehyde => Chloroacetic acid. Chloroacetaldehyde + NAD+ + H2O <=> Chloroacetic acid + NADH + H+ (R05286, EC 1.2.1.3). Catalysed by aldehyde dehydrogenase (NAD+): Maqu_0438, Maqu_0607.
  trans-1,3-Dichloropropene => trans-3-Chloro-2-propene-1-ol. trans-1,3-Dichloropropene + H2O <=> trans-3-Chloro-2-propene-1-ol + Hydrochloric acid (R05367, EC 3.8.1.5). Catalysed by haloalkane dehalogenase: Maqu_2428.
  trans-3-Chloro-2-propene-1-ol => trans-3-Chloroallyl aldehyde. trans-3-Chloro-2-propene-1-ol + NAD+ <=> trans-3-Chloroallyl aldehyde + NADH + H+ (R05233, EC 1.1.1.1). Catalysed by S-(hydroxymethyl)glutathione dehydrogenase / alcohol dehydrogenase: Maqu_0321, Maqu_2251.
  trans-3-Chloroallyl aldehyde => trans-3-Chloroacrylic acid. trans-3-Chloroallyl aldehyde + H2O <=> trans-3-Chloroacrylic acid + 2 H+ (R05237, EC 1.2.1.3). Catalysed by aldehyde dehydrogenase (NAD+): Maqu_0438, Maqu_0607.
  cis-1,3-Dichloropropene => cis-3-Chloro-2-propene-1-ol. cis-1,3-Dichloropropene + H2O <=> cis-3-Chloro-2-propene-1-ol + Hydrochloric acid (R05368, EC 3.8.1.5). Catalysed by haloalkane dehalogenase: Maqu_2428.
  cis-3-Chloro-2-propene-1-ol => cis-3-Chloroallyl aldehyde. cis-3-Chloro-2-propene-1-ol + NAD+ <=> cis-3-Chloroallyl aldehyde + NADH + H+ (R05234, EC 1.1.1.1). Catalysed by S-(hydroxymethyl)glutathione dehydrogenase / alcohol dehydrogenase: Maqu_0321, Maqu_2251.
  cis-3-Chloroallyl aldehyde => cis-3-Chloroacrylic acid. cis-3-Chloroallyl aldehyde + H2O <=> cis-3-Chloroacrylic acid + 2 H+ (R05238, EC 1.2.1.3). Catalysed by aldehyde dehydrogenase (NAD+): Maqu_0438, Maqu_0607.

The pathway described above: Chloroalkane and chloroalkene degradation - Marinobacter nauticus VT8
KEGG pathway maq00625
Class: Metabolism > Xenobiotics biodegradation and metabolism
